A KEGG organism pathway
Organism: Chitiniphilus purpureus (Prokaryotes > Bacteria > Betaproteobacteria > Chitiniphilus)
Projected from a reference pathway through KEGG orthologs, so not all of it need apply to this organism.
Only part of this genome's gene assignments is listed here.

Reaction sequence 1:
1. alpha-D-Glucose => alpha-D-Glucose 6-phosphate. Polyphosphate + alpha-D-Glucose <=> Polyphosphate + alpha-D-Glucose 6-phosphate (R02189, EC 2.7.1.63). Catalysed by polyphosphate glucokinase: N8I74_01795.
2. alpha-D-Glucose 6-phosphate <=> D-Fructose 6-phosphate (R13199, EC 5.3.1.9). Catalysed by glucose-6-phosphate isomerase: pgi (N8I74_15275).
3. D-Fructose 6-phosphate => D-Fructose 1,6-bisphosphate. ATP + D-Fructose 6-phosphate <=> ADP + D-Fructose 1,6-bisphosphate (R00756, EC 2.7.1.11). Catalysed by ATP-dependent phosphofructokinase / diphosphate-dependent phosphofructokinase: N8I74_04270.
4. D-Fructose 1,6-bisphosphate <=> Glycerone phosphate + D-Glyceraldehyde 3-phosphate (R01068, EC 4.1.2.13). Catalysed by fructose-bisphosphate aldolase, class II: fba (N8I74_04795).
5. Glycerone phosphate <=> D-Glyceraldehyde 3-phosphate. D-Glyceraldehyde 3-phosphate <=> Glycerone phosphate (R01015, EC 5.3.1.1). Catalysed by triosephosphate isomerase (TIM): tpiA (N8I74_16025).
6. D-Glyceraldehyde 3-phosphate <=> 3-Phospho-D-glyceroyl phosphate. D-Glyceraldehyde 3-phosphate + Orthophosphate + NAD+ <=> 3-Phospho-D-glyceroyl phosphate + NADH + H+ (R01061, EC 1.2.1.12). Catalysed by glyceraldehyde 3-phosphate dehydrogenase (phosphorylating): gap (N8I74_15245).
7. 3-Phospho-D-glyceroyl phosphate <=> 3-Phospho-D-glycerate. ATP + 3-Phospho-D-glycerate <=> ADP + 3-Phospho-D-glyceroyl phosphate (R01512, EC 2.7.2.3). Catalysed by phosphoglycerate kinase: N8I74_04785.
8. 3-Phospho-D-glycerate <=> 2-Phospho-D-glycerate. 2-Phospho-D-glycerate <=> 3-Phospho-D-glycerate (R01518, EC 5.4.2.12). Catalysed by 2,3-bisphosphoglycerate-independent phosphoglycerate mutase: gpmI (N8I74_06285).
9. 2-Phospho-D-glycerate <=> Phosphoenolpyruvate. 2-Phospho-D-glycerate <=> Phosphoenolpyruvate + H2O (R00658, EC 4.2.1.11). Catalysed by enolase 1/2/3: eno (N8I74_13270).
10. Phosphoenolpyruvate => Pyruvate. ATP + Pyruvate <=> ADP + Phosphoenolpyruvate (R00200, EC 2.7.1.40). Catalysed by pyruvate kinase: pyk (N8I74_14085).

Reaction sequence 2:
1. Acetyl-CoA + Oxaloacetate <=> Citrate. Citrate + CoA <=> Acetyl-CoA + H2O + Oxaloacetate (R00351, EC 2.3.3.1). Catalysed by citrate synthase: gltA (N8I74_10770).
2. Citrate => Isocitrate. Citrate <=> cis-Aconitate + H2O (R01325, EC 4.2.1.3). Catalysed by aconitate hydratase 2 / 2-methylisocitrate dehydratase: acnB (N8I74_12595); aconitate hydratase A / 2-methylisocitrate dehydratase: acnA (N8I74_12605). Then: Isocitrate <=> cis-Aconitate + H2O (R01900, EC 4.2.1.3). Catalysed by aconitate hydratase 2 / 2-methylisocitrate dehydratase: acnB; aconitate hydratase A / 2-methylisocitrate dehydratase: acnA. Alternatively: Citrate <=> Isocitrate (R01324, EC 4.2.1.3). Catalysed by aconitate hydratase 2 / 2-methylisocitrate dehydratase: acnB; aconitate hydratase A / 2-methylisocitrate dehydratase: acnA.
3. Isocitrate => 2-Oxoglutarate. Isocitrate + NADP+ <=> Oxalosuccinate + NADPH + H+ (R01899, EC 1.1.1.42). Catalysed by isocitrate dehydrogenase: icd (N8I74_06175). Then: Oxalosuccinate <=> 2-Oxoglutarate + CO2 (R00268, EC 1.1.1.42). Catalysed by isocitrate dehydrogenase: icd. Alternatively: Isocitrate + NADP+ <=> 2-Oxoglutarate + CO2 + NADPH + H+ (R00267, EC 1.1.1.42). Catalysed by isocitrate dehydrogenase: icd.
4. 2-Oxoglutarate + Enzyme N6-(lipoyl)lysine => [Dihydrolipoyllysine-residue succinyltransferase] S-succinyldihydrolipoyllysine. 2-Oxoglutarate + Thiamin diphosphate <=> 3-Carboxy-1-hydroxypropyl-ThPP + CO2 (R00621, EC 1.2.4.2). Catalysed by 2-oxoglutarate dehydrogenase E1 component: N8I74_10775. Then: 3-Carboxy-1-hydroxypropyl-ThPP + Enzyme N6-(lipoyl)lysine <=> [Dihydrolipoyllysine-residue succinyltransferase] S-succinyldihydrolipoyllysine + Thiamin diphosphate (R03316, EC 1.2.4.2). Catalysed by 2-oxoglutarate dehydrogenase E1 component: N8I74_10775. Alternatively: 2-Oxoglutarate + Enzyme N6-(lipoyl)lysine <=> [Dihydrolipoyllysine-residue succinyltransferase] S-succinyldihydrolipoyllysine + CO2 (R01700, EC 1.2.4.2). Catalysed by 2-oxoglutarate dehydrogenase E1 component: N8I74_10775.
5. [Dihydrolipoyllysine-residue succinyltransferase] S-succinyldihydrolipoyllysine => Succinyl-CoA + Enzyme N6-(dihydrolipoyl)lysine. Succinyl-CoA + Enzyme N6-(dihydrolipoyl)lysine <=> CoA + [Dihydrolipoyllysine-residue succinyltransferase] S-succinyldihydrolipoyllysine (R02570, EC 2.3.1.61). Catalysed by 2-oxoglutarate dehydrogenase E2 component (dihydrolipoamide succinyltransferase): odhB (N8I74_10780).
6. Enzyme N6-(dihydrolipoyl)lysine => Enzyme N6-(lipoyl)lysine. Enzyme N6-(dihydrolipoyl)lysine + NAD+ <=> Enzyme N6-(lipoyl)lysine + NADH + H+ (R07618, EC 1.8.1.4). Catalysed by dihydrolipoyl dehydrogenase: N8I74_01030, lpdA (N8I74_10785), lpdA (N8I74_15290).
7. Succinyl-CoA <=> Succinate. ATP + Succinate + CoA <=> ADP + Orthophosphate + Succinyl-CoA (R00405, EC 6.2.1.5). Catalysed by succinyl-CoA synthetase alpha subunit: sucD (N8I74_10795); succinyl-CoA synthetase beta subunit: sucC (N8I74_10790).
8. Succinate <=> Fumarate. Quinone + Succinate <=> Hydroquinone + Fumarate (R02164, EC 1.3.5.1). Catalysed by succinate dehydrogenase flavoprotein subunit: sdhA (N8I74_10755); succinate dehydrogenase iron-sulfur subunit: N8I74_10760; succinate dehydrogenase cytochrome b subunit: sdhC (N8I74_10745); succinate dehydrogenase membrane anchor subunit: sdhD (N8I74_10750).
9. Fumarate <=> (S)-Malate. (S)-Malate <=> Fumarate + H2O (R01082, EC 4.2.1.2). Catalysed by fumarate hydratase, class II: fumC (N8I74_12695).
10. (S)-Malate <=> Oxaloacetate. (S)-Malate + NAD+ <=> Oxaloacetate + NADH + H+ (R00342, EC 1.1.1.37). Catalysed by malate dehydrogenase: N8I74_10735.

Reaction sequence 3:
1. beta-D-Glucose 6-phosphate => D-Glucono-1,5-lactone 6-phosphate. beta-D-Glucose 6-phosphate + NADP+ <=> D-Glucono-1,5-lactone 6-phosphate + NADPH + H+ (R02736, EC 1.1.1.363, 1.1.1.49). Catalysed by glucose-6-phosphate 1-dehydrogenase: zwf (N8I74_15260). Alternatively: beta-D-Glucose 6-phosphate + NAD+ <=> D-Glucono-1,5-lactone 6-phosphate + NADH + H+ (R10907, EC 1.1.1.363). Catalysed by glucose-6-phosphate 1-dehydrogenase: zwf.
2. D-Glucono-1,5-lactone 6-phosphate => 6-Phospho-D-gluconate. D-Glucono-1,5-lactone 6-phosphate + H2O <=> 6-Phospho-D-gluconate (R02035, EC 3.1.1.31). Catalysed by 6-phosphogluconolactonase: pgl (N8I74_15265).
3. 6-Phospho-D-gluconate => D-Ribulose 5-phosphate. 6-Phospho-D-gluconate + NADP+ <=> D-Ribulose 5-phosphate + CO2 + NADPH + H+ (R01528, EC 1.1.1.44). Catalysed by 6-phosphogluconate dehydrogenase: gnd (N8I74_01385). Alternatively: 6-Phospho-D-gluconate + NAD+ <=> D-Ribulose 5-phosphate + CO2 + NADH + H+ (R10221, EC 1.1.1.343). Catalysed by 6-phosphogluconate dehydrogenase: gnd.

Reaction sequence 4:
1. Acetyl-CoA + Oxaloacetate <=> Citrate. Reaction R00351 (gltA), as in step 1 of reaction sequence 2.
2. Citrate => cis-Aconitate. Reaction R01325 (acnB, acnA), as in step 2 of reaction sequence 2.
3. cis-Aconitate => Isocitrate. Reaction R01900 (acnB, acnA), as in step 2 of reaction sequence 2.
4. Isocitrate => Glyoxylate. Isocitrate <=> Succinate + Glyoxylate (R00479, EC 4.1.3.1). Catalysed by isocitrate/methylisocitrate lyase: aceA (N8I74_16830).
5. Acetyl-CoA + Glyoxylate <=> (S)-Malate. (S)-Malate + CoA <=> Acetyl-CoA + H2O + Glyoxylate (R00472, EC 2.3.3.9). Catalysed by malate synthase: aceB (N8I74_16810).
6. (S)-Malate <=> Oxaloacetate. Reaction R00342 (N8I74_10735), as in step 10 of reaction sequence 2.

Reaction sequence 5:
1. beta-D-Glucose 6-phosphate => D-Glucono-1,5-lactone 6-phosphate. Reaction R02736 (zwf), as in step 1 of reaction sequence 3.
2. D-Glucono-1,5-lactone 6-phosphate => 6-Phospho-D-gluconate. Reaction R02035 (pgl), as in step 2 of reaction sequence 3.
3. 6-Phospho-D-gluconate => 2-Dehydro-3-deoxy-6-phospho-D-gluconate. 6-Phospho-D-gluconate <=> 2-Dehydro-3-deoxy-6-phospho-D-gluconate + H2O (R02036, EC 4.2.1.12). Catalysed by phosphogluconate dehydratase: edd (N8I74_15255).
4. 2-Dehydro-3-deoxy-6-phospho-D-gluconate <=> D-Glyceraldehyde 3-phosphate + Pyruvate (R05605, EC 4.1.2.14). Catalysed by 2-dehydro-3-deoxyphosphogluconate aldolase / (4S)-4-hydroxy-2-oxoglutarate aldolase: eda (N8I74_15250).

Reaction sequence 6:
1. Glycine + Lipoylprotein <=> [Protein]-S8-aminomethyldihydrolipoyllysine + CO2 (R03425, EC 1.4.4.2). Catalysed by glycine cleavage system P protein (glycine dehydrogenase): gcvP (N8I74_01880).
2. [Protein]-S8-aminomethyldihydrolipoyllysine + Tetrahydrofolate <=> Dihydrolipoylprotein + 5,10-Methylenetetrahydrofolate + Ammonia (R04125, EC 2.1.2.10). Catalysed by glycine cleavage system T protein (aminomethyltransferase): gcvT (N8I74_01870).
3. Dihydrolipoylprotein => Lipoylprotein. Dihydrolipoylprotein + NAD+ <=> Lipoylprotein + NADH + H+ (R03815, EC 1.8.1.4). Catalysed by dihydrolipoyl dehydrogenase: N8I74_01030, lpdA.
4. From the substrate of step 2: Glycine + Tetrahydrofolate => Ammonia + 5,10-Methylenetetrahydrofolate. Glycine + Tetrahydrofolate + NAD+ <=> 5,10-Methylenetetrahydrofolate + Ammonia + CO2 + NADH + H+ (R01221, EC 1.4.1.27). Catalysed by glycine cleavage system P protein (glycine dehydrogenase): gcvP; dihydrolipoyl dehydrogenase: N8I74_01030, lpdA; glycine cleavage system T protein (aminomethyltransferase): gcvT; glycine cleavage system H protein: gcvH (N8I74_01875).

Reaction sequence 7 (genes listed for only part of it):
1. D-Fructose 6-phosphate + D-Glyceraldehyde 3-phosphate <=> D-Erythrose 4-phosphate + D-Xylulose 5-phosphate. Reaction R01067.
2. D-Erythrose 4-phosphate + D-Fructose 6-phosphate <=> Sedoheptulose 7-phosphate + D-Glyceraldehyde 3-phosphate. Sedoheptulose 7-phosphate + D-Glyceraldehyde 3-phosphate <=> D-Erythrose 4-phosphate + D-Fructose 6-phosphate (R08575, EC 2.2.1.2). Catalysed by transaldolase: tal (N8I74_04945).
3. Sedoheptulose 7-phosphate + D-Glyceraldehyde 3-phosphate <=> D-Ribose 5-phosphate + D-Xylulose 5-phosphate. Reaction R01641.
4. D-Xylulose 5-phosphate <=> D-Ribulose 5-phosphate. D-Ribulose 5-phosphate <=> D-Xylulose 5-phosphate (R01529, EC 5.1.3.1). Catalysed by ribulose-phosphate 3-epimerase: rpe (N8I74_12375).
5. D-Ribulose 5-phosphate <=> D-Ribose 5-phosphate. D-Ribose 5-phosphate <=> D-Ribulose 5-phosphate (R01056, EC 5.3.1.6). Catalysed by ribose 5-phosphate isomerase A: rpiA (N8I74_05035).

Reaction sequence 8:
1. L-Serine => O-Acetyl-L-serine. L-Serine + Acetyl-CoA <=> O-Acetyl-L-serine + CoA (R00586, EC 2.3.1.30). Catalysed by serine O-acetyltransferase: cysE (N8I74_04020), cysE (N8I74_16340).
2. O-Acetyl-L-serine + Hydrogen sulfide => L-Cysteine. O-Acetyl-L-serine + Hydrogen sulfide <=> L-Cysteine + Acetate (R00897, EC 2.5.1.47). Catalysed by cysteine synthase: cysK (N8I74_02945).

Reaction sequence 9 (genes listed for only part of it):
1. 3-Phospho-D-glycerate => 3-Phosphonooxypyruvate. Reaction R01513.
2. 3-Phosphonooxypyruvate => O-Phospho-L-serine. O-Phospho-L-serine + 2-Oxoglutarate <=> 3-Phosphonooxypyruvate + L-Glutamate (R04173, EC 2.6.1.52). Catalysed by phosphoserine aminotransferase: serC (N8I74_13895).
3. O-Phospho-L-serine => L-Serine. O-Phospho-L-serine + H2O <=> L-Serine + Orthophosphate (R00582, EC 3.1.3.3). Catalysed by phosphoserine phosphatase: serB (N8I74_14475).

Reaction sequence 10 (genes listed for only part of it):
1. Phosphoenolpyruvate => Oxaloacetate. Orthophosphate + Oxaloacetate <=> H2O + Phosphoenolpyruvate + CO2 (R00345, EC 4.1.1.31). Catalysed by phosphoenolpyruvate carboxylase: ppc (N8I74_04980).
2. Oxaloacetate <=> (S)-Malate. Reaction R00343.
3. (S)-Malate <=> Pyruvate + CO2. (S)-Malate + NADP+ <=> Pyruvate + CO2 + NADPH + H+ (R00216, EC 1.1.1.40). Catalysed by malate dehydrogenase (oxaloacetate-decarboxylating)(NADP+): N8I74_09270.
4. Pyruvate => Phosphoenolpyruvate. Reaction R00206.

Further reactions:
  Acetyl-CoA => Malonyl-CoA. ATP + Acetyl-CoA + HCO3- <=> ADP + Orthophosphate + Malonyl-CoA (R00742, EC 6.4.1.2). Catalysed by acetyl-CoA carboxylase, biotin carboxylase subunit: accC (N8I74_07060); acetyl-CoA carboxylase carboxyl transferase subunit beta: accD (N8I74_10440); acetyl-CoA carboxylase biotin carboxyl carrier protein: accB (N8I74_07065).
  (S)-3-Hydroxybutanoyl-CoA <=> Acetoacetyl-CoA. (S)-3-Hydroxybutanoyl-CoA + NAD+ <=> Acetoacetyl-CoA + NADH + H+ (R01975, EC 1.1.1.35). Catalysed by 3-hydroxyacyl-CoA dehydrogenase: N8I74_12300.
  Acetoacetyl-CoA <=> Acetyl-CoA. 2 Acetyl-CoA <=> CoA + Acetoacetyl-CoA (R00238, EC 2.3.1.9). Catalysed by acetyl-CoA C-acetyltransferase: N8I74_14000.
  Pyruvate => Phosphoenolpyruvate. ATP + Pyruvate + H2O <=> AMP + Phosphoenolpyruvate + Orthophosphate (R00199, EC 2.7.9.2). Catalysed by pyruvate, water dikinase: ppsA (N8I74_12385).
  Acetoacetyl-CoA <=> (R)-3-Hydroxybutanoyl-CoA. (R)-3-Hydroxybutanoyl-CoA + NADP+ <=> Acetoacetyl-CoA + NADPH + H+ (R01977, EC 1.1.1.36). Catalysed by acetoacetyl-CoA reductase: phbB (N8I74_13290).
  D-Erythrose 4-phosphate + Glycerone phosphate => Sedoheptulose 1,7-bisphosphate. Sedoheptulose 1,7-bisphosphate <=> Glycerone phosphate + D-Erythrose 4-phosphate (R01829, EC 4.1.2.13). Catalysed by fructose-bisphosphate aldolase, class II: fba.
  Hydrogen peroxide => Oxygen. 2 Hydrogen peroxide <=> Oxygen + 2 H2O (R00009, EC 1.11.1.6). Catalysed by catalase: N8I74_17690.
  Hydroxypyruvate => D-Glycerate. D-Glycerate + NAD+ <=> Hydroxypyruvate + NADH + H+ (R01388, EC 1.1.1.29). Catalysed by glycerate dehydrogenase: N8I74_11965.
  Acetate => Acetyl-CoA. ATP + Acetate + CoA <=> AMP + Diphosphate + Acetyl-CoA (R00235, EC 6.2.1.1). Catalysed by acetyl-CoA synthetase: acs (N8I74_08825).
  10-Formyltetrahydrofolate => 5,10-Methenyltetrahydrofolate. 5,10-Methenyltetrahydrofolate + H2O <=> 10-Formyltetrahydrofolate + H+ (R01655, EC 3.5.4.9). Catalysed by methylenetetrahydrofolate dehydrogenase (NADP+) / methenyltetrahydrofolate cyclohydrolase: folD (N8I74_09875).
  5,10-Methenyltetrahydrofolate => 5,10-Methylenetetrahydrofolate. 5,10-Methylenetetrahydrofolate + NADP+ <=> 5,10-Methenyltetrahydrofolate + NADPH (R01220, EC 1.5.1.5). Catalysed by methylenetetrahydrofolate dehydrogenase (NADP+) / methenyltetrahydrofolate cyclohydrolase: folD.
  5,10-Methylenetetrahydrofolate => 5-Methyltetrahydrofolate. 5-Methyltetrahydrofolate + NAD+ <=> 5,10-Methylenetetrahydrofolate + NADH + H+ (R07168, EC 1.5.1.54). Catalysed by methylenetetrahydrofolate reductase (NADH): metF (N8I74_03805).
  D-Ribose 5-phosphate <=> 5-Phospho-alpha-D-ribose 1-diphosphate. ATP + D-Ribose 5-phosphate <=> AMP + 5-Phospho-alpha-D-ribose 1-diphosphate (R01049, EC 2.7.6.1). Catalysed by ribose-phosphate pyrophosphokinase: N8I74_03840.
  (Z)-But-2-ene-1,2,3-tricarboxylate <=> (2S,3R)-3-Hydroxybutane-1,2,3-tricarboxylate. (2S,3R)-3-Hydroxybutane-1,2,3-tricarboxylate <=> (Z)-But-2-ene-1,2,3-tricarboxylate + H2O (R04425, EC 4.2.1.99). Catalysed by aconitate hydratase 2 / 2-methylisocitrate dehydratase: acnB; aconitate hydratase A / 2-methylisocitrate dehydratase: acnA.
  Pyruvate => Acetyl-CoA. Pyruvate + CoA + NAD+ <=> Acetyl-CoA + CO2 + NADH + H+ (R00209, EC 1.2.1.104). Catalysed by pyruvate dehydrogenase E1 component: aceE (N8I74_15280); dihydrolipoyl dehydrogenase: N8I74_01030, lpdA; pyruvate dehydrogenase E2 component (dihydrolipoyllysine-residue acetyltransferase): aceF (N8I74_15285).
  2-Oxoglutarate => Succinyl-CoA. 2-Oxoglutarate + CoA + NAD+ <=> Succinyl-CoA + CO2 + NADH + H+ (R08549, EC 1.2.1.105). Catalysed by 2-oxoglutarate dehydrogenase E1 component: N8I74_10775; dihydrolipoyl dehydrogenase: N8I74_01030, lpdA; 2-oxoglutarate dehydrogenase E2 component (dihydrolipoamide succinyltransferase): odhB.
  alpha-D-Glucose 6-phosphate <=> beta-D-Fructose 6-phosphate (R02740, EC 5.3.1.9). Catalysed by glucose-6-phosphate isomerase: pgi.
  L-Serine => Ammonia + Pyruvate. L-Serine <=> Pyruvate + Ammonia (R00220, EC 4.3.1.19). Catalysed by threonine dehydratase: ilvA (N8I74_01635).
  D-Gluconic acid => 6-Phospho-D-gluconate. ATP + D-Gluconic acid <=> ADP + 6-Phospho-D-gluconate (R01737, EC 2.7.1.12). Catalysed by gluconokinase: N8I74_07560.

Name of this pathway: Carbon metabolism - Chitiniphilus purpureus
KEGG pathway chic01200
Class: Pathway map

Carbon metabolism is the most basic aspect of life. This map presents an overall view of central carbon metabolism, where the number of carbons is shown for each compound denoted by a circle, excluding a cofactor (CoA, CoM, THF, or THMPT) that is replaced by an asterisk. The map contains carbon utilization pathways of glycolysis (map00010), pentose phosphate pathway (map00030), and citrate cycle (map00020), and six known carbon fixation pathways (map00710 and map00720) as well as some pathways of methane metabolism (map00680). The six carbon fixation pathways are: (1) reductive pentose phosphate cycle (Calvin cycle) in plants and cyanobacteria that perform oxygenic photosynthesis, (2) reductive citrate cycle in photosynthetic green sulfur bacteria and some chemolithoautotrophs, (3) 3-hydroxypropionate bi-cycle in photosynthetic green nonsulfur bacteria, two variants of 4-hydroxybutyrate pathways in Crenarchaeota called (4) hydroxypropionate-hydroxybutyrate cycle and (5) dicarboxylate-hydroxybutyrate cycle, and (6) reductive acetyl-CoA pathway in methanogenic bacteria.

Modules complete in this genome:
  Cysteine biosynthesis, serine => cysteine (M00021)
  Citrate cycle, first carbon oxidation, oxaloacetate => 2-oxoglutarate (M00010)
  Citrate cycle, second carbon oxidation, 2-oxoglutarate => oxaloacetate (M00011)
  Glyoxylate cycle (M00012)
  Glycolysis, core module involving three-carbon compounds (M00002)
  PRPP biosynthesis, ribose-5P => PRPP (M00005)
  Pentose phosphate pathway, oxidative phase, glucose-6P => ribulose-5P (M00006)
  Glycolysis (Embden-Meyerhof pathway), glucose => pyruvate (M00001)
  Pentose phosphate pathway, non-oxidative phase, fructose-6P => ribose-5P (M00007)
  Entner-Doudoroff pathway, glucose-6P => glyceraldehyde-3P + pyruvate (M00008)
  Citrate cycle (TCA cycle, Krebs cycle) (M00009)
  Glycine cleavage system (M00621)
  CAM (Crassulacean acid metabolism), dark (M00168)
  Pyruvate oxidation, pyruvate => acetyl-CoA (M00307)
